glycolysis II (from fructose 6-phosphate) in an organism or community that the file does not name
Subsystem of BPE_RA9 (Devlin-Moyer/macaw), a genome-scale metabolic model of an organism or community that the file does not name. It holds 8 reactions and 8 genes.

1. triosephosphate isomerase;triose-phosphate isomerase;D-glyceraldehyde-3-phosphate aldose-ketose-isomerase;triose phosphate isomerase (TRIOSEPISOMERIZATION-RXN), EC 5.3.1.1
   D-glyceraldehyde 3-phosphate <=> glycerone phosphate  (system)
   Genes: BP0801

2. enolase;phosphoglycerate enolase;phosphopyruvate hydratase (2PGADEHYDRAT-RXN), EC 4.2.1.11
   2-phospho-D-glycerate <=> phosphoenolpyruvate + H2O  (system)
   Genes: BP2386

3. pyruvate kinase (PEPDEPHOS-RXN), EC 2.7.1.40
   ADP + phosphoenolpyruvate + H+ => ATP + pyruvate  (system)
   Genes: BP3333

4. pyruvate, water dikinase;phosphoenolpyruvate synthetase (PEPSYNTH-RXN), EC 2.7.9.2
   ATP + pyruvate + H2O => AMP + phosphoenolpyruvate + 2 H+ + phosphate  (system)
   Genes: BP1436

5. fructose 1,6-bisphosphatase;fructose-1,6-bisphosphatase;fructose-1,6-biphosphate phosphatase (F16BDEPHOS-RXN), EC 3.1.3.11
   fructose 1,6-bisphosphate + H2O => beta-D-fructofuranose 6-phosphate + phosphate  (system)
   Genes: BP0868

6. glyceraldehyde-3-phosphate dehydrogenase;glyceraldehyde 3-phosphate dehydrogenase;NAD+-dependent glyceraldehyde-3-phosphate dehydrogenase;NAD-dependent glyceraldehyde-3-phosphate dehydrogenase (GAPOXNPHOSPHN-RXN), EC 1.2.1.12
   D-glyceraldehyde 3-phosphate + NAD+ + phosphate <=> 3-phospho-D-glyceroyl-phosphate + NADH + H+  (system)
   Genes: BP1000

7. phosphoglycerate kinase;3-phosphoglycerate kinase (PHOSGLYPHOS-RXN), EC 2.7.2.3
   ATP + 3-phospho-D-glycerate <=> ADP + 3-phospho-D-glyceroyl-phosphate  (system)
   Genes: BP0801 or BP1001

8. 2,3-bisphosphoglycerate-dependent phosphoglycerate mutase (RXN-15513), EC 5.4.2.11
   2-phospho-D-glycerate <=> 3-phospho-D-glycerate  (system)
   Genes: BP0607